Biosynthesis of secondary metabolites - Blattabacterium sp. (Blattella germanica) Bge (part 2 of 2)
KEGG pathway bbl01110
Organism: Blattabacterium sp. (Blattella germanica) Bge (Prokaryotes > Bacteria > Bacteroidota > Blattabacterium)
Derived from the reference map by orthology, which does not show that the pathway is active here.

Further reactions
  2-Methoxy-6-all-trans-polyprenyl-1,4-benzoquinol <=> 5-Methoxy-2-methyl-3-(all-trans-polyprenyl)benzene-1,4-diol. S-Adenosyl-L-methionine + 2-Methoxy-6-all-trans-polyprenyl-1,4-benzoquinol <=> S-Adenosyl-L-homocysteine + 5-Methoxy-2-methyl-3-(all-trans-polyprenyl)benzene-1,4-diol (R09737, EC 2.1.1.201). Catalysed by demethylmenaquinone methyltransferase / 2-methoxy-6-polyprenyl-1,4-benzoquinol methylase: ubiE.
  D-Mannose 6-phosphate <=> D-Mannose 1-phosphate (R01818, EC 5.4.2.8). Catalysed by phosphomannomutase: manB (BLBBGE_157).
  Uroporphyrinogen III <=> Precorrin 2. 2 S-Adenosyl-L-methionine + Uroporphyrinogen III <=> 2 S-Adenosyl-L-homocysteine + Precorrin 2 (R03194, EC 2.1.1.107). Catalysed by uroporphyrin-III C-methyltransferase: sirA (BLBBGE_278).
  Precorrin 2 <=> Sirohydrochlorin. Precorrin 2 + NAD+ <=> Sirohydrochlorin + NADH + H+ (R03947, EC 1.3.1.76). Catalysed by precorrin-2 dehydrogenase: sirBC (BLBBGE_281).
  Anthraniloyl-CoA <=> 2-Methylquinolin-4-ol. Anthraniloyl-CoA + 2 Malonyl-CoA <=> 2-Methylquinolin-4-ol + 3 CO2 + 3 CoA (R12049, EC 2.3.1.-). Catalysed by acyl carrier protein: acpP (BLBBGE_078).
  Indoleglycerol phosphate <=> Indole. Indoleglycerol phosphate <=> Indole + D-Glyceraldehyde 3-phosphate (R02340, EC 4.2.1.20). Catalysed by tryptophan synthase alpha chain: trpA; tryptophan synthase beta chain: trpFB.
  L-Methionine <=> S-Adenosyl-L-methionine. Orthophosphate + Diphosphate + S-Adenosyl-L-methionine <=> ATP + L-Methionine + H2O (R00177, EC 2.5.1.6). Catalysed by S-adenosylmethionine synthetase: metK (BLBBGE_345).
  (R)-5-Diphosphomevalonate <=> Isopentenyl diphosphate. ATP + (R)-5-Diphosphomevalonate <=> ADP + Orthophosphate + Isopentenyl diphosphate + CO2 (R01121, EC 4.1.1.33). Catalysed by diphosphomevalonate decarboxylase: mvaD (BLBBGE_357).
  ADP-glucose <=> Amylose. ADP-glucose + Amylose <=> ADP + Amylose (R02421, EC 2.4.1.21). Catalysed by starch synthase: glgA (BLBBGE_288).
  D-Glucose 1-phosphate <=> dTDP-glucose. dTTP + D-Glucose 1-phosphate <=> Diphosphate + dTDP-glucose (R02328, EC 2.7.7.24). Catalysed by glucose-1-phosphate thymidylyltransferase: galU (BLBBGE_605).
  L-Arogenate <=> L-Phenylalanine. L-Arogenate <=> L-Phenylalanine + H2O + CO2 (R00691, EC 4.2.1.51). Catalysed by prephenate dehydratase: pheA.
  trans,trans-Farnesyl diphosphate <=> di-trans,poly-cis-Undecaprenyl diphosphate. trans,trans-Farnesyl diphosphate + 8 Isopentenyl diphosphate <=> di-trans,poly-cis-Undecaprenyl diphosphate + 8 Diphosphate (R06447, EC 2.5.1.31). Catalysed by undecaprenyl diphosphate synthase: BLBBGE_087.
  trans,trans-Farnesyl diphosphate <=> all-trans-Octaprenyl diphosphate. trans,trans-Farnesyl diphosphate + 5 Isopentenyl diphosphate <=> all-trans-Octaprenyl diphosphate + 5 Diphosphate (R09248, EC 2.5.1.90). Catalysed by octaprenyl-diphosphate synthase: ispB (BLBBGE_303).
  Acyl-carrier protein + Malonyl-CoA <=> Malonyl-[acyl-carrier protein]. Malonyl-CoA + Acyl-carrier protein <=> CoA + Malonyl-[acyl-carrier protein] (R01626, EC 2.3.1.39). Catalysed by [acyl-carrier-protein] S-malonyltransferase: fabD (BLBBGE_538).
  Acetyl-CoA <=> Malonyl-CoA. ATP + Acetyl-CoA + HCO3- <=> ADP + Orthophosphate + Malonyl-CoA (R00742, EC 6.4.1.2). Catalysed by acetyl-CoA carboxylase, biotin carboxylase subunit: accC (BLBBGE_517); acetyl-CoA carboxylase carboxyl transferase subunit alpha: accA (BLBBGE_154); acetyl-CoA carboxylase carboxyl transferase subunit beta: accD (BLBBGE_477); acetyl-CoA carboxylase biotin carboxyl carrier protein: accB (BLBBGE_516).
  Malonyl-CoA <=> Dodecanoyl-[acyl-carrier protein]. Malonyl-CoA + Acetyl-CoA <=> Dodecanoyl-[acyl-carrier protein] (R11671). Catalysed by 3-oxoacyl-[acyl-carrier protein] reductase: fabG (BLBBGE_057); enoyl-[acyl-carrier protein] reductase I: fabI (BLBBGE_346); [acyl-carrier-protein] S-malonyltransferase: fabD.
  L-Aspartate <=> Oxaloacetate. L-Aspartate + 2-Oxoglutarate <=> Oxaloacetate + L-Glutamate (R00355, EC 2.6.1.1). Catalysed by aspartate aminotransferase: aspC.
  Oxaloacetate <=> Phosphoenolpyruvate. ATP + Oxaloacetate <=> ADP + Phosphoenolpyruvate + CO2 (R00341, EC 4.1.1.49). Catalysed by phosphoenolpyruvate carboxykinase (ATP): pckA (BLBBGE_077).
  Pyruvate <=> Acetyl-CoA. Pyruvate + CoA + NAD+ <=> Acetyl-CoA + CO2 + NADH + H+ (R00209, EC 1.2.1.104). Catalysed by pyruvate dehydrogenase E1 component subunit alpha: pdhA (BLBBGE_099); pyruvate dehydrogenase E1 component subunit beta: pdhB (BLBBGE_446); dihydrolipoyl dehydrogenase: lpdA; pyruvate dehydrogenase E2 component (dihydrolipoyllysine-residue acetyltransferase): aceF (BLBBGE_098).
  L-Tyrosine <=> 3-(4-Hydroxyphenyl)pyruvate. L-Tyrosine + 2-Oxoglutarate <=> 3-(4-Hydroxyphenyl)pyruvate + L-Glutamate (R00734, EC 2.6.1.1, 2.6.1.9). Catalysed by aspartate aminotransferase: aspC; histidinol-phosphate aminotransferase: hisC.
  Dimethylallyl diphosphate <=> tRNA containing 6-isopentenyladenosine. Dimethylallyl diphosphate + tRNA adenine <=> Diphosphate + tRNA containing 6-isopentenyladenosine (R01122, EC 2.5.1.75). Catalysed by tRNA dimethylallyltransferase: miaA (BLBBGE_184).
  2-Oxoglutarate <=> Succinyl-CoA. 2-Oxoglutarate + CoA + NAD+ <=> Succinyl-CoA + CO2 + NADH + H+ (R08549, EC 1.2.1.105). Catalysed by 2-oxoglutarate dehydrogenase E1 component: sucA (BLBBGE_597); dihydrolipoyl dehydrogenase: lpdA; 2-oxoglutarate dehydrogenase E2 component (dihydrolipoamide succinyltransferase): BLBBGE_009, sucB (BLBBGE_596).
  N-Acetyl-L-glutamate <=> N-Acetyl-L-glutamate 5-phosphate. ATP + N-Acetyl-L-glutamate <=> ADP + N-Acetyl-L-glutamate 5-phosphate (R02649, EC 2.7.2.8). Catalysed by acetylglutamate kinase: argB (BLBBGE_319).
  3-Phospho-D-glycerate <=> 3-Phospho-D-glyceroyl phosphate. ATP + 3-Phospho-D-glycerate <=> ADP + 3-Phospho-D-glyceroyl phosphate (R01512, EC 2.7.2.3). Catalysed by phosphoglycerate kinase: pgk (BLBBGE_294).
  3-Phospho-D-glycerate <=> 3-Phosphonooxypyruvate. 3-Phospho-D-glycerate + NAD+ <=> 3-Phosphonooxypyruvate + NADH + H+ (R01513, EC 1.1.1.95). Catalysed by D-3-phosphoglycerate dehydrogenase / 2-oxoglutarate reductase: serA (BLBBGE_283).
  L-Serine <=> Pyruvate. L-Serine <=> Pyruvate + Ammonia (R00220, EC 4.3.1.19). Catalysed by threonine dehydratase: ilvA (BLBBGE_553).
  O-Phospho-L-serine <=> 3-Phosphonooxypyruvate. O-Phospho-L-serine + 2-Oxoglutarate <=> 3-Phosphonooxypyruvate + L-Glutamate (R04173, EC 2.6.1.52). Catalysed by phosphoserine aminotransferase: serC (BLBBGE_428).
  L-Cystathionine <=> L-Homocysteine. L-Cystathionine + H2O <=> L-Homocysteine + Ammonia + Pyruvate (R01286, EC 4.4.1.13). Catalysed by cysteine-S-conjugate beta-lyase: metBC (BLBBGE_568).
  2-(2'-Methylthio)ethylmalic acid <=> 3-(2'-Methylthio)ethylmalic acid (R08620, EC 4.2.1.170). Catalysed by 3-isopropylmalate/(R)-2-methylmalate dehydratase large subunit: leuB.
  2-Oxo-5-methylthiopentanoic acid <=> Homomethionine. 2-Oxo-5-methylthiopentanoic acid + L-Amino acid <=> Homomethionine + 2-Oxo acid (R08622, EC 2.6.1.-). Catalysed by branched-chain amino acid aminotransferase: ilvE.
  L-Homocysteine <=> L-Methionine. 5-Methyltetrahydropteroyltri-L-glutamate + L-Homocysteine <=> Tetrahydropteroyltri-L-glutamate + L-Methionine (R04405, EC 2.1.1.14). Catalysed by 5-methyltetrahydropteroyltriglutamate--homocysteine methyltransferase: metE (BLBBGE_114).
  2-Phospho-D-glycerate <=> Phosphoenolpyruvate. 2-Phospho-D-glycerate <=> Phosphoenolpyruvate + H2O (R00658, EC 4.2.1.11). Catalysed by enolase 1/2/3: eno (BLBBGE_264).
  2-Phospho-D-glycerate <=> 3-Phospho-D-glycerate (R01518, EC 5.4.2.12). Catalysed by 2,3-bisphosphoglycerate-independent phosphoglycerate mutase: gpmA (BLBBGE_231).
  Ammonia <=> L-Glutamine. L-Glutamine + H2O <=> L-Glutamate + Ammonia (R00256, EC 6.3.5.5). Catalysed by carbamoyl-phosphate synthase large subunit: carB; carbamoyl-phosphate synthase small subunit: carA.
  ATP + Glycerol <=> ADP + sn-Glycerol 3-phosphate (R00847, EC 2.7.1.30). Catalysed by glycerol kinase: glpK (BLBBGE_459).
  CDP-diacylglycerol <=> Phosphatidylserine. CDP-diacylglycerol + L-Serine <=> CMP + Phosphatidylserine (R01800, EC 2.7.8.8). Catalysed by CDP-diacylglycerol---serine O-phosphatidyltransferase: pssA (BLBBGE_532).
  Phosphatidylserine <=> Phosphatidylethanolamine. Phosphatidylserine <=> Phosphatidylethanolamine + CO2 (R02055, EC 4.1.1.65). Catalysed by phosphatidylserine decarboxylase: psd (BLBBGE_225).
  Phosphatidate <=> CDP-diacylglycerol. CTP + Phosphatidate <=> Diphosphate + CDP-diacylglycerol (R01799, EC 2.7.7.41). Catalysed by phosphatidate cytidylyltransferase: cdsA (BLBBGE_224).
  Phosphatidate <=> 1-Acyl-sn-glycerol 3-phosphate. Phosphatidate + CoA <=> 1-Acyl-sn-glycerol 3-phosphate + Acyl-CoA (R02241, EC 2.3.1.51). Catalysed by 1-acyl-sn-glycerol-3-phosphate acyltransferase: BLBBGE_508.
  ADP <=> ATP. ATP + NDP <=> ADP + Nucleoside triphosphate (R00331, EC 2.7.4.6). Catalysed by nucleoside-diphosphate kinase: ndk (BLBBGE_453).
  N-Acetyl-L-glutamate 5-semialdehyde <=> N-Acetyl-L-glutamate 5-phosphate. N-Acetyl-L-glutamate 5-semialdehyde + Orthophosphate + NADP+ <=> N-Acetyl-L-glutamate 5-phosphate + NADPH + H+ (R03443, EC 1.2.1.38). Catalysed by N-acetyl-gamma-glutamyl-phosphate reductase: argC (BLBBGE_314).
  sn-Glycerol 3-phosphate <=> Glycerone phosphate. sn-Glycerol 3-phosphate + FAD <=> Glycerone phosphate + FADH2 (R00848, EC 1.1.5.3). Catalysed by glycerol-3-phosphate dehydrogenase: glpD (BLBBGE_458).
  D-Ribulose 5-phosphate <=> D-Xylulose 5-phosphate (R01529, EC 5.1.3.1). Catalysed by ribulose-phosphate 3-epimerase: rpe (BLBBGE_347).
  2-Polyprenyl-6-methoxy-1,4-benzoquinone <=> 2-Polyprenyl-3-methyl-6-methoxy-1,4-benzoquinone. 2-Polyprenyl-6-methoxy-1,4-benzoquinone + S-Adenosyl-L-methionine <=> 2-Polyprenyl-3-methyl-6-methoxy-1,4-benzoquinone + S-Adenosyl-L-homocysteine (R08774). Catalysed by demethylmenaquinone methyltransferase / 2-methoxy-6-polyprenyl-1,4-benzoquinol methylase: ubiE.
  D-Fructose 1,6-bisphosphate <=> Glycerone phosphate + D-Glyceraldehyde 3-phosphate (R01068, EC 4.1.2.13). Catalysed by fructose-bisphosphate aldolase, class II: fba (BLBBGE_476).
  D-Glyceraldehyde 3-phosphate <=> Glycerone phosphate (R01015, EC 5.3.1.1). Catalysed by triosephosphate isomerase (TIM): tpiA (BLBBGE_104).
  D-Glyceraldehyde 3-phosphate <=> 3-Phospho-D-glyceroyl phosphate. D-Glyceraldehyde 3-phosphate + Orthophosphate + NAD+ <=> 3-Phospho-D-glyceroyl phosphate + NADH + H+ (R01061, EC 1.2.1.12). Catalysed by glyceraldehyde 3-phosphate dehydrogenase (phosphorylating): gapA (BLBBGE_043).
  D-Glyceraldehyde 3-phosphate + D-Fructose 6-phosphate <=> D-Erythrose 4-phosphate + D-Xylulose 5-phosphate. D-Fructose 6-phosphate + D-Glyceraldehyde 3-phosphate <=> D-Erythrose 4-phosphate + D-Xylulose 5-phosphate (R01067, EC 2.2.1.1). Catalysed by transketolase: BLBBGE_403, BLBBGE_404.
  D-Glyceraldehyde 3-phosphate + Sedoheptulose 7-phosphate <=> D-Xylulose 5-phosphate + D-Ribose 5-phosphate. Sedoheptulose 7-phosphate + D-Glyceraldehyde 3-phosphate <=> D-Ribose 5-phosphate + D-Xylulose 5-phosphate (R01641, EC 2.2.1.1). Catalysed by transketolase: BLBBGE_403, BLBBGE_404.
  D-Ribose 5-phosphate <=> 5-Phospho-alpha-D-ribose 1-diphosphate. ATP + D-Ribose 5-phosphate <=> AMP + 5-Phospho-alpha-D-ribose 1-diphosphate (R01049, EC 2.7.6.1). Catalysed by ribose-phosphate pyrophosphokinase: prsA (BLBBGE_497).
  D-Ribose 5-phosphate <=> D-Ribulose 5-phosphate (R01056, EC 5.3.1.6). Catalysed by ribose 5-phosphate isomerase B: rpiB (BLBBGE_295).
  D-Glyceraldehyde 3-phosphate + Sedoheptulose 7-phosphate <=> D-Erythrose 4-phosphate + D-Fructose 6-phosphate. Sedoheptulose 7-phosphate + D-Glyceraldehyde 3-phosphate <=> D-Erythrose 4-phosphate + D-Fructose 6-phosphate (R08575, EC 2.2.1.2). Catalysed by transaldolase: BLBBGE_213.
  D-Fructose 6-phosphate <=> D-Fructose 1,6-bisphosphate. D-Fructose 1,6-bisphosphate + H2O <=> D-Fructose 6-phosphate + Orthophosphate (R00762, EC 3.1.3.11). Catalysed by fructose-1,6-bisphosphatase I: fbp (BLBBGE_509).
  2-Oxoadipate <=> Glutaryl-CoA. 2-Oxoadipate + CoA + NAD+ <=> Glutaryl-CoA + CO2 + NADH + H+ (R01933, EC 1.2.1.-). Catalysed by dihydrolipoyl dehydrogenase: lpdA; 2-oxoglutarate dehydrogenase E2 component (dihydrolipoamide succinyltransferase): BLBBGE_009, sucB.
  Indole <=> L-Tryptophan. L-Serine + Indole <=> L-Tryptophan + H2O (R00674, EC 4.2.1.20). Catalysed by tryptophan synthase alpha chain: trpA; tryptophan synthase beta chain: trpFB.
  L-Arginine <=> Agmatine. L-Arginine <=> Agmatine + CO2 (R00566, EC 4.1.1.19). Catalysed by arginine decarboxylase: speA (BLBBGE_060).
  Agmatine <=> Putrescine. Agmatine + H2O <=> Putrescine + Urea (R01157, EC 3.5.3.11). Catalysed by agmatinase: rocF (BLBBGE_059).
  N1-(3-Aminopropyl)agmatine <=> Spermidine. N1-(3-Aminopropyl)agmatine + H2O <=> Spermidine + Urea (R10347, EC 3.5.3.24). Catalysed by N1-aminopropylagmatine ureohydrolase: rocF.
  Prephenate <=> 3-(4-Hydroxyphenyl)pyruvate. Prephenate + NAD+ <=> 3-(4-Hydroxyphenyl)pyruvate + CO2 + NADH + H+ (R01728, EC 1.3.1.12). Catalysed by prephenate dehydrogenase: tyrA (BLBBGE_343).
  Isocitrate <=> Oxalosuccinate. Isocitrate + NADP+ <=> Oxalosuccinate + NADPH + H+ (R01899, EC 1.1.1.42). Catalysed by isocitrate dehydrogenase: icd (BLBBGE_272).
  Oxalosuccinate <=> 2-Oxoglutarate. Oxalosuccinate <=> 2-Oxoglutarate + CO2 (R00268, EC 1.1.1.42). Catalysed by isocitrate dehydrogenase: icd.
  (S)-Malate <=> Fumarate. (S)-Malate <=> Fumarate + H2O (R01082, EC 4.2.1.2). Catalysed by fumarate hydratase, class II: fumC (BLBBGE_536).
  Succinate <=> Succinyl-CoA. ATP + Succinate + CoA <=> ADP + Orthophosphate + Succinyl-CoA (R00405, EC 6.2.1.5). Catalysed by succinyl-CoA synthetase alpha subunit: sucD (BLBBGE_039); succinyl-CoA synthetase beta subunit: sucC (BLBBGE_591).
  Succinate <=> Fumarate. Quinone + Succinate <=> Hydroquinone + Fumarate (R02164, EC 1.3.5.1). Catalysed by succinate dehydrogenase flavoprotein subunit: sdhA (BLBBGE_152); succinate dehydrogenase iron-sulfur subunit: sdhB (BLBBGE_153); succinate dehydrogenase cytochrome b subunit: sdhC (BLBBGE_151).
  L-Threonine <=> 2-Oxobutanoate. L-Threonine <=> 2-Oxobutanoate + Ammonia (R00996, EC 4.3.1.19). Catalysed by threonine dehydratase: ilvA.
  Aminofructose 6-phosphate <=> Iminoerythrose 4-phosphate. Aminofructose 6-phosphate + D-Ribose 5-phosphate <=> Iminoerythrose 4-phosphate + Sedoheptulose 7-phosphate (R06590, EC 2.2.1.1). Catalysed by transketolase: BLBBGE_403, BLBBGE_404.
  AMP <=> ADP. ATP + AMP <=> 2 ADP (R00127, EC 2.7.4.3). Catalysed by adenylate kinase: adk (BLBBGE_215).
  IMP <=> 1-(5'-Phosphoribosyl)-5-formamido-4-imidazolecarboxamide. IMP + H2O <=> 1-(5'-Phosphoribosyl)-5-formamido-4-imidazolecarboxamide (R01127, EC 3.5.4.10). Catalysed by phosphoribosylaminoimidazolecarboxamide formyltransferase / IMP cyclohydrolase: purH (BLBBGE_480).
  IMP <=> Xanthosine 5'-phosphate. IMP + NAD+ + H2O <=> Xanthosine 5'-phosphate + NADH + H+ (R01130, EC 1.1.1.205). Catalysed by IMP dehydrogenase: guaB (BLBBGE_160).
  Xanthosine 5'-phosphate <=> Xanthosine. Xanthosine 5'-phosphate + H2O <=> Xanthosine + Orthophosphate (R02719, EC 3.1.3.5). Catalysed by 5'/3'-nucleotidase: surE (BLBBGE_490).
  Xanthosine <=> Xanthine. Xanthosine + Orthophosphate <=> Xanthine + alpha-D-Ribose 1-phosphate (R02297, EC 2.4.2.1). Catalysed by purine-nucleoside phosphorylase: BLBBGE_377.
  Sulfate <=> Adenylyl sulfate. ATP + Sulfate <=> Diphosphate + Adenylyl sulfate (R00529, EC 2.7.7.4). Catalysed by sulfate adenylyltransferase subunit 1: cysN (BLBBGE_275); sulfate adenylyltransferase subunit 2: cysD (BLBBGE_274).
  N-Acetylornithine <=> L-Ornithine. N-Acetylornithine + H2O <=> Acetate + L-Ornithine (R00669, EC 3.5.1.16). Catalysed by acetylornithine deacetylase: BLBBGE_320.
  5-Phosphoribosylamine <=> 5-Phospho-alpha-D-ribose 1-diphosphate. 5-Phosphoribosylamine + Diphosphate + L-Glutamate <=> L-Glutamine + 5-Phospho-alpha-D-ribose 1-diphosphate + H2O (R01072, EC 2.4.2.14). Catalysed by amidophosphoribosyltransferase: purF (BLBBGE_483).
  L-Leucine <=> 4-Methyl-2-oxopentanoate. L-Leucine + 2-Oxoglutarate <=> 4-Methyl-2-oxopentanoate + L-Glutamate (R01090, EC 2.6.1.42). Catalysed by branched-chain amino acid aminotransferase: ilvE.
  N-Acetylornithine <=> N-Acetyl-L-glutamate 5-semialdehyde. N-Acetylornithine + 2-Oxoglutarate <=> N-Acetyl-L-glutamate 5-semialdehyde + L-Glutamate (R02283, EC 2.6.1.11). Catalysed by acetylornithine/N-succinyldiaminopimelate aminotransferase: argD (BLBBGE_315), BLBBGE_623.
  5-Phosphoribosylamine <=> 5'-Phosphoribosylglycinamide. ATP + 5-Phosphoribosylamine + Glycine <=> ADP + Orthophosphate + 5'-Phosphoribosylglycinamide (R04144, EC 6.3.4.13). Catalysed by phosphoribosylamine---glycine ligase: purD (BLBBGE_479).
  5'-Phosphoribosylglycinamide <=> 5'-Phosphoribosyl-N-formylglycinamide. 10-Formyltetrahydrofolate + 5'-Phosphoribosylglycinamide <=> Tetrahydrofolate + 5'-Phosphoribosyl-N-formylglycinamide (R04325, EC 2.1.2.2). Catalysed by phosphoribosylglycinamide formyltransferase 1: purN (BLBBGE_481).
  5'-Phosphoribosyl-N-formylglycinamide <=> 2-(Formamido)-N1-(5'-phosphoribosyl)acetamidine. ATP + 5'-Phosphoribosyl-N-formylglycinamide + L-Glutamine + H2O <=> ADP + Orthophosphate + 2-(Formamido)-N1-(5'-phosphoribosyl)acetamidine + L-Glutamate (R04463, EC 6.3.5.3). Catalysed by phosphoribosylformylglycinamidine synthase: purL (BLBBGE_486).
  2-(Formamido)-N1-(5'-phosphoribosyl)acetamidine <=> Aminoimidazole ribotide. ATP + 2-(Formamido)-N1-(5'-phosphoribosyl)acetamidine <=> ADP + Orthophosphate + Aminoimidazole ribotide (R04208, EC 6.3.3.1). Catalysed by phosphoribosylformylglycinamidine cyclo-ligase: purM (BLBBGE_482).
  5-Carboxyamino-1-(5-phospho-D-ribosyl)imidazole <=> 1-(5-Phospho-D-ribosyl)-5-amino-4-imidazolecarboxylate (R07405, EC 5.4.99.18). Catalysed by 5-(carboxyamino)imidazole ribonucleotide mutase: purE (BLBBGE_485).
  1-(5-Phospho-D-ribosyl)-5-amino-4-imidazolecarboxylate <=> 1-(5'-Phosphoribosyl)-5-amino-4-(N-succinocarboxamide)-imidazole. ATP + 1-(5-Phospho-D-ribosyl)-5-amino-4-imidazolecarboxylate + L-Aspartate <=> ADP + Orthophosphate + 1-(5'-Phosphoribosyl)-5-amino-4-(N-succinocarboxamide)-imidazole (R04591, EC 6.3.2.6). Catalysed by phosphoribosylaminoimidazole-succinocarboxamide synthase: purC (BLBBGE_484).
  1-(5'-Phosphoribosyl)-5-amino-4-(N-succinocarboxamide)-imidazole <=> 1-(5'-Phosphoribosyl)-5-amino-4-imidazolecarboxamide. 1-(5'-Phosphoribosyl)-5-amino-4-(N-succinocarboxamide)-imidazole <=> Fumarate + 1-(5'-Phosphoribosyl)-5-amino-4-imidazolecarboxamide (R04559, EC 4.3.2.2). Catalysed by adenylosuccinate lyase: purB (BLBBGE_487).
  1-(5'-Phosphoribosyl)-5-amino-4-imidazolecarboxamide <=> 1-(5'-Phosphoribosyl)-5-formamido-4-imidazolecarboxamide. 10-Formyltetrahydrofolate + 1-(5'-Phosphoribosyl)-5-amino-4-imidazolecarboxamide <=> Tetrahydrofolate + 1-(5'-Phosphoribosyl)-5-formamido-4-imidazolecarboxamide (R04560, EC 2.1.2.3). Catalysed by phosphoribosylaminoimidazolecarboxamide formyltransferase / IMP cyclohydrolase: purH.
  2-Octaprenyl-6-methoxy-1,4-benzoquinone <=> 2-Octaprenyl-3-methyl-6-methoxy-1,4-benzoquinone. 2-Octaprenyl-6-methoxy-1,4-benzoquinone + S-Adenosyl-L-methionine <=> 2-Octaprenyl-3-methyl-6-methoxy-1,4-benzoquinone + S-Adenosyl-L-homocysteine (R04990). Catalysed by demethylmenaquinone methyltransferase / 2-methoxy-6-polyprenyl-1,4-benzoquinol methylase: ubiE.
  Enzyme N6-(dihydrolipoyl)lysine + NAD+ <=> Enzyme N6-(lipoyl)lysine + NADH + H+ (R07618, EC 1.8.1.4). Catalysed by dihydrolipoyl dehydrogenase: lpdA.

Modules complete in this genome
  Lysine biosynthesis, DAP aminotransferase pathway, aspartate => lysine (M00527)
  Cysteine biosynthesis, serine => cysteine (M00021)
  Tryptophan biosynthesis, chorismate => tryptophan (M00023)
  Histidine biosynthesis, PRPP => histidine (M00026)
  Threonine biosynthesis, aspartate => homoserine => threonine (M00018)
  Leucine biosynthesis, 2-oxoisovalerate => 2-oxoisocaproate (M00432)
